Citrate cycle (TCA cycle) in Lacticaseibacillus rhamnosus
Subsystem of Lactobacillus rhamnosus strain Lr032 (Tjmoutinho/Lactobacillus), a genome-scale metabolic model of Lacticaseibacillus rhamnosus. It holds 3 reactions and 3 genes.
The model file names no subsystems; reactions are grouped by the subsystem or pathway that their identifiers have in BiGG, VMH, KEGG or MetaCyc, so a group may be only a fragment of its pathway.

1. (S)-malate hydro-lyase (fumarate-forming), EC 4.2.1.2
   L-Malate <-> H2O + Fumarate  (cytosol)
   Genes: 47715__SBML_DOTaSBML_DOT__peg_._2857

2. 3-Carboxy-1-hydroxypropyl-ThPP:lipoamde, EC 1.2.4.2
   Lipoamide + 3-Carboxy-1-hydroxypropyl-ThPP <-> TPP + S-Succinyldihydrolipoamide  (cytosol)
   Genes: 47715__SBML_DOTaSBML_DOT__peg_._1141 or 47715__SBML_DOTaSBML_DOT__peg_._3510

3. 2-Oxoglutarate:Thiamin diphosphate 2-oxidoreductase(decarboxylating, EC 1.2.4.2
   2-Oxoglutarate + TPP + H+ -> CO2 + 3-Carboxy-1-hydroxypropyl-ThPP  (cytosol)
   Genes: 47715__SBML_DOTaSBML_DOT__peg_._1141 or 47715__SBML_DOTaSBML_DOT__peg_._3510